# Cardiolipin Biosynthesis CL(20:3(5Z,8Z,11Z)/20:3(5Z,8Z,11Z)/20:3(8Z,11Z,14Z)/20:5(5Z,8Z,11Z,14Z,17Z)) (SMP0086668, PW087687)

Organism: Caenorhabditis elegans
Category: Metabolite Pathway / Metabolic

## Summary
Cardiolipin (CL) is an important component of the inner mitochondrial membrane where it constitutes about 20% of the total lipid composition. It is essential for the optimal function of numerous enzymes that are involved in mitochondrial energy metabolism (Wikipedia). Cardiolipin biosynthesis occurs mainly in the mitochondria, but there also exists an alternative synthesis route for CDP-diacylglycerol that takes place in the endoplasmic reticulum. This second route may supplement this pathway. All membrane-localized enzymes are coloured dark green in the image. First, dihydroxyacetone phosphate (or glycerone phosphate) from glycolysis is used by the cytosolic enzyme glycerol-3-phosphate dehydrogenase [NAD(+)] to synthesize sn-glycerol 3-phosphate. Second, the mitochondrial outer membrane enzyme glycerol-3-phosphate acyltransferase esterifies an acyl-group to the sn-1 position of sn-glycerol 3-phosphate to form 1-acyl-sn-glycerol 3-phosphate (lysophosphatidic acid or LPA). Third, the enzyme 1-acyl-sn-glycerol-3-phosphate acyltransferase converts LPA into phosphatidic acid (PA or 1,2-diacyl-sn-glycerol 3-phosphate) by esterifying an acyl-group to the sn-2 position of the glycerol backbone. PA is then transferred to the inner mitochondrial membrane to continue cardiolipin synthesis. Fourth, magnesium-dependent phosphatidate cytidylyltransferase catalyzes the conversion of PA into CDP-diacylglycerol. Fifth, CDP-diacylglycerol--glycerol-3-phosphate 3-phosphatidyltransferase synthesizes phosphatidylglycerophosphate (PGP). Sixth, phosphatidylglycerophosphatase and protein-tyrosine phosphatase dephosphorylates PGP to form phosphatidylglycerol (PG). Last, cardiolipin synthase catalyzes the synthesis of cardiolipin by transferring a phosphatidyl group from a second CDP-diacylglycerol to PG.

## Proteins
Probable glycerol-3-phosphate dehydrogenase 2 (gpdh-2, P34517); Probable cardiolipin synthase (CMP-forming) (crls-1, O01916); Uncharacterized protein (F13D11.3, Q19388); CDP-diacylglycerol--glycerol-3-phosphate 3-phosphatidyltransferase (pgs-1, Q9BL79); Phosphatidate cytidylyltransferase (cdgs-1, P53439); Putative 1-acyl-sn-glycerol-3-phosphate acyltransferase acl-1 (acl-1, Q93841); Probable glycerol-3-phosphate acyltransferase, mitochondrial (acl-6, Q22949)

## Metabolites
CDP-DG(20:3(5Z,8Z,11Z)/20:3(5Z,8Z,11Z)); CDP-DG(20:3(8Z,11Z,14Z)/20:5(5Z,8Z,11Z,14Z,17Z)); CL(20:3(5Z,8Z,11Z)/20:3(5Z,8Z,11Z)/20:3(8Z,11Z,14Z)/20:5(5Z,8Z,11Z,14Z,17Z)); Coenzyme A; Cytidine monophosphate; Cytidine triphosphate; Dihydroxyacetone phosphate; Glycerol 3-phosphate; Hydrogen Ion; LPA(20:3(5Z,8Z,11Z)/0:0); Meadoyl-CoA; NAD; NADH; PA(20:3(5Z,8Z,11Z)/20:3(5Z,8Z,11Z)); PG(20:3(5Z,8Z,11Z)/20:3(5Z,8Z,11Z)); PGP(20:3(5Z,8Z,11Z)/20:3(5Z,8Z,11Z)); Phosphate; Pyrophosphate; Water

## Reactions and transport
1. NADH + Dihydroxyacetone phosphate + Hydrogen Ion => NAD + Glycerol 3-phosphate; catalyst: Glycerol-3-phosphate dehydrogenase [NAD(+)], cytoplasmic (gpdh-2)
2. Meadoyl-CoA + Glycerol 3-phosphate => Coenzyme A + LPA(20:3(5Z,8Z,11Z)/0:0); catalyst: Probable glycerol-3-phosphate acyltransferase, mitochondrial (acl-6)
3. Meadoyl-CoA + LPA(20:3(5Z,8Z,11Z)/0:0) => Coenzyme A + PA(20:3(5Z,8Z,11Z)/20:3(5Z,8Z,11Z)); catalyst: Putative 1-acyl-sn-glycerol-3-phosphate acyltransferase acl-1 (acl-1)
4. Transport: PA(20:3(5Z,8Z,11Z)/20:3(5Z,8Z,11Z)) [Mitochondrial Outer Membrane] => PA(20:3(5Z,8Z,11Z)/20:3(5Z,8Z,11Z)) [Mitochondrial Inner Membrane]
5. PA(20:3(5Z,8Z,11Z)/20:3(5Z,8Z,11Z)) + Cytidine triphosphate => CDP-DG(20:3(5Z,8Z,11Z)/20:3(5Z,8Z,11Z)) + Pyrophosphate; catalyst: Phosphatidate cytidylyltransferase (cdgs-1); EC 2.7.7.41
6. CDP-DG(20:3(5Z,8Z,11Z)/20:3(5Z,8Z,11Z)) + Glycerol 3-phosphate => Cytidine monophosphate + PGP(20:3(5Z,8Z,11Z)/20:3(5Z,8Z,11Z)); catalyst: CDP-diacylglycerol--glycerol-3-phosphate 3-phosphatidyltransferase (pgs-1); EC 2.7.8.5
7. Water + PGP(20:3(5Z,8Z,11Z)/20:3(5Z,8Z,11Z)) => PG(20:3(5Z,8Z,11Z)/20:3(5Z,8Z,11Z)) + Phosphate; catalyst: Uncharacterized protein (F13D11.3)
8. PG(20:3(5Z,8Z,11Z)/20:3(5Z,8Z,11Z)) + CDP-DG(20:3(8Z,11Z,14Z)/20:5(5Z,8Z,11Z,14Z,17Z)) => Cytidine monophosphate + CL(20:3(5Z,8Z,11Z)/20:3(5Z,8Z,11Z)/20:3(8Z,11Z,14Z)/20:5(5Z,8Z,11Z,14Z,17Z)); catalyst: Probable cardiolipin synthase (CMP-forming) (crls-1)

## Linked pathways
Glycolysis via Dihydroxyacetone phosphate

## References
PMID 22409430, PMID 28978773, PMID 26121959, PMID 7906398, PMID 9851916, PMID 24449268